AGORA2 Staphylococcus epidermidis VCU028: Sphingolipid metabolism
Organism: Staphylococcus epidermidis VCU028
4 reactions and 5 genes.

1. Sphingomyelin Phosphodiesterase, EC 3.1.4.12
   H2O + sphingomyelin betaine → choline phosphate(1-) + N-acylsphingosine + H+  (cytosol)
   Genes: SEVCU028_RS06480 or SEVCU028_RS01155

2. S-Adenosyl-L-Methionine:Phosphodimethylethanolamine N-Methyltransferase, EC 2.1.1.103
   Phosphodimethylethanolamine + S-Adenosyl-L-methionine ⇌ S-Adenosyl-L-homocysteine + choline phosphate(1-)  (cytosol)
   Genes: cobA
   KEGG R06869; MetaNetX MNXR105386

3. S-Adenosyl-L-Methionine:Methylethanolamine Phosphate N-Methyltransferase, EC 2.1.1.103
   N-methylethanolaminium phosphate(1-) + S-Adenosyl-L-methionine ⇌ Phosphodimethylethanolamine + S-Adenosyl-L-homocysteine + 2 H+  (cytosol)
   Genes: cobA
   KEGG R06868; MetaNetX MNXR105385

4. CMP-2-aminoethylphosphonate: N-Acylsphingosine 2-aminoethylphosphonate transferase
   CMP-2-aminoethylphosphonate + N-acylsphingosine ⇌ CMP + Ceramide ciliatine + 2 H+  (cytosol)
   Genes: WP_002469217.1 or WP_002485425.1